Cholesterol metabolism in Salmonella enterica subsp enterica serovar Agona str 49 E 09
Subsystem of AGORA2 Salmonella enterica subsp enterica serovar Agona str 49 E 09, a genome-scale metabolic model of Salmonella enterica subsp enterica serovar Agona str 49 E 09, version 2.01. It holds 5 reactions and 6 genes.

reaction | equation | compartment | EC | gene rule | PMID
Dimethylallyltranstransferase | Dimethylallyl diphosphate + Isopentenyl diphosphate → Geranyl diphosphate + Diphosphate | cytosol | 2.5.1.1 | (WP_001047354.1 or SA49_RS15745) and unknown gene and (WP_000348074.1 or SA49_RS24870) and unknown gene | -
Geranyltranstransferase | Geranyl diphosphate + Isopentenyl diphosphate → Farnesyl diphosphate + Diphosphate | cytosol | 2.5.1.10 | ((SA49_RS15745 or WP_001047354.1) and unknown genes and (SA49_RS24870 or WP_000348074.1)) or (WP_000348074.1 or SA49_RS24870) | -
Farnesyltranstransferase | Farnesyl diphosphate + Isopentenyl diphosphate → 2-trans,6-trans,10-trans-geranylgeranyl diphosphate(3-) + Diphosphate | cytosol | 2.5.1.29 | SA49_RS15745 or WP_001047354.1 | -
Farnesyltranstransferase (Trans, Trans, Cis-Geranylgeranyl Diphosphate-Generating) | Farnesyl diphosphate + Isopentenyl diphosphate → Diphosphate + trans,trans,cis-Geranylgeranyl diphosphate | cytosol | 2.5.1.- | SA49_RS25390 | -
Squalene epoxidase (nad[c]) | H+ + NADH + O2 + squalene → (S)-2,3-epoxysqualene + H2O + NAD+ | cytosol | - | WP_000826828.1 | -